One subsystem of AGORA2 Dolosigranulum pigrum KPL1931 CDC4294 98, a genome-scale metabolic model of Dolosigranulum pigrum KPL1931 CDC4294 98, version 2.01: 3 reactions and 2 genes.

1. acyl-CoA dehydrogenase (butanoyl-CoA), EC 1.3.8.1
   crotonoyl-CoA(4-) + H+ + NADH <=> Butanoyl-CoA + NAD+  (cytosol)
   Genes: B8A44_RS05365

2. R R butanediol dehydrogenase, EC 1.1.1.4
   R R 2 3 Butanediol + NAD+ <=> (R)-Acetoin + H+ + NADH  (cytosol)
   Genes: B8A44_RS03785

3. (S,S)-Butane-2,3-diol:NAD+ oxidoreductase, EC 1.1.1.76
   (S,S)-2,3-Butanediol + NAD+ <=> (S)-Acetoin + H+ + NADH  (cytosol)
   Genes: B8A44_RS03785

Subsystem: Butanoate metabolism